SRR9220460.asm1 (Gibbons-Lab/2021_microbiome_course_data): Arginine and proline metabolism
Organism: an organism or community that the file does not name
35 reactions and 28 genes.
The model file names no subsystems; reactions are grouped by the subsystem or pathway that their identifiers have in BiGG, VMH, KEGG or MetaCyc, so a group may be only a fragment of its pathway.

reaction | equation | compartment | EC | gene rule | PMID
ACODA: Acetylornithine deacetylase | N2-Acetyl-L-ornithine + H2O => Acetate + Ornithine | cytosol | 3.5.1.14, 3.5.1.16 | k141_7_8 or k141_81_40 | -
OCBT: Ornithine carbamoyltransferase | Carbamoyl phosphate + Ornithine <=> L-Citrulline + H+ + Phosphate | cytosol | 2.1.3.3 | k141_155_28 | -
ARGSS: Argininosuccinate synthase | L-Aspartate + ATP + L-Citrulline => AMP + N(omega)-(L-Arginino)succinate + H+ + Diphosphate | cytosol | 6.3.4.5 | k141_350_6 or k141_7_6 | -
ARGSL: Argininosuccinate lyase | N(omega)-(L-Arginino)succinate <=> L-Arginine + Fumarate | cytosol | 4.3.2.1 | k141_350_6 | -
ARGDC: Arginine decarboxylase | L-Arginine + H+ => Agmatine + CO2 | cytosol | 4.1.1.19 | k141_497_39 or k141_82_12 | -
ARGR: Arginine racemase | L-Arginine <=> D-Arginine | cytosol | - | k141_406_96 | -
ARUH: L Arginine pyruvate transaminase | L-Arginine + Pyruvate <=> 2-Oxoarginine + L-Alanine | cytosol | 2.6.1.84 | k141_165_79 | -
OCBT2i: Ornithine carbamoyltransferase  catabolic | L-Citrulline + H+ + Phosphate => Carbamoyl phosphate + Ornithine | cytosol | - | k141_155_28 | -
ORNDC: Ornithine Decarboxylase | H+ + Ornithine => CO2 + Putrescine | cytosol | 4.1.1.17 | k141_82_12 | -
PTRCAT1: Putrescine acetyltransferase | Acetyl-CoA + Putrescine => N Acetylputrescine + Coenzyme A + H+ | cytosol | 2.3.1.57 | k141_55_20 | -
APRTO2: N acetylputrescine oxygen oxireductase  deaminating | N Acetylputrescine + H2O + O2 => Hydrogen peroxide + N4 Acetylaminobutanal + Ammonium | cytosol | 1.4.3.4 | - | -
NABTNO: N4 AcetylaminobutanalNAD oxidoreductase | H2O + N4 Acetylaminobutanal + Nicotinamide adenine dinucleotide => 4 Acetamidobutanoate + 2 H+ + Nicotinamide adenine dinucleotide - reduced | cytosol | 1.2.1.3 | k141_453_42 | -
PTRCTA: Putrescine Transaminase | 2-Oxoglutarate + Putrescine => 4-Aminobutanal + L-Glutamate | cytosol | 2.6.1.29, 2.6.1.82 | k141_459_6 | -
ABUTD: Aminobutyraldehyde dehydrogenase | 4-Aminobutanal + H2O + Nicotinamide adenine dinucleotide => 4-Aminobutanoate + 2 H+ + Nicotinamide adenine dinucleotide - reduced | cytosol | 1.2.1.-, 1.2.1.19, 1.2.1.3 | k141_453_42 | -
ABTA: 4-aminobutyrate transaminase | 4-Aminobutanoate + 2-Oxoglutarate => L-Glutamate + Succinic semialdehyde | cytosol | 2.6.1.19 | k141_229_50 or k141_459_6 or k141_7_10 | -
ACGS: N-acetylglutamate synthase | Acetyl-CoA + L-Glutamate => N-Acetyl-L-glutamate + Coenzyme A + H+ | cytosol | 2.3.1.1 | k141_7_8 | -
ACGK: Acetylglutamate kinase | N-Acetyl-L-glutamate + ATP => N-Acetyl-L-glutamyl 5-phosphate + ADP | cytosol | 2.7.2.8 | k141_7_9 | -
AGPR: N-acetyl-g-glutamyl-phosphate reductase | N-Acetyl-L-glutamate 5-semialdehyde + Nicotinamide adenine dinucleotide phosphate + Phosphate <=> N-Acetyl-L-glutamyl 5-phosphate + H+ + Nicotinamide adenine dinucleotide phosphate - reduced | cytosol | 1.2.1.38 | k141_7_7 | -
ACOTA: Acetylornithine transaminase | N2-Acetyl-L-ornithine + 2-Oxoglutarate <=> N-Acetyl-L-glutamate 5-semialdehyde + L-Glutamate | cytosol | 2.6.1.11 | k141_140_2 or k141_229_50 or k141_7_10 | -
GLU5K: Glutamate 5-kinase | ATP + L-Glutamate => ADP + L-Glutamate 5-phosphate | cytosol | 2.7.2.11 | k141_290_14 or k141_290_17 | -
G5SD: Glutamate-5-semialdehyde dehydrogenase | L-Glutamate 5-phosphate + H+ + Nicotinamide adenine dinucleotide phosphate - reduced => L-Glutamate 5-semialdehyde + Nicotinamide adenine dinucleotide phosphate + Phosphate | cytosol | 1.2.1.41 | k141_290_14 | -
G5SADs: L-glutamate 5-semialdehyde dehydratase (spontaneous) | L-Glutamate 5-semialdehyde => 1-Pyrroline-5-carboxylate + H2O + H+ | cytosol | - | none (spontaneous) | -
P5CD: 1-pyrroline-5-carboxylate dehydrogenase | 1-Pyrroline-5-carboxylate + 2 H2O + Nicotinamide adenine dinucleotide => L-Glutamate + H+ + Nicotinamide adenine dinucleotide - reduced | cytosol | 1.2.1.88, 1.5.1.12 | k141_143_12 | -
ORNTA: Ornithine transaminase | 2-Oxoglutarate + Ornithine <=> L-Glutamate 5-semialdehyde + L-Glutamate | cytosol | 2.6.1.13 | k141_140_2 or k141_7_10 | -
P5CR: Pyrroline-5-carboxylate reductase | 1-Pyrroline-5-carboxylate + 2 H+ + Nicotinamide adenine dinucleotide phosphate - reduced => Nicotinamide adenine dinucleotide phosphate + L-Proline | cytosol | 1.5.1.2 | k141_164_21 | -
P5CRx: Pyrroline-5-carboxylate reductase(nadh) | 1-Pyrroline-5-carboxylate + 2 H+ + Nicotinamide adenine dinucleotide - reduced => Nicotinamide adenine dinucleotide + L-Proline | cytosol | 1.5.1.2, 1.5.99.8 | k141_164_21 | -
G5SD2: Glutamate 5 semialdehyde dehydrogenase | L-Glutamate 5-phosphate + H+ + Nicotinamide adenine dinucleotide - reduced => L-Glutamate 5-semialdehyde + Nicotinamide adenine dinucleotide + Phosphate | cytosol | 1.2.1.41 | k141_290_14 | -
SSALx: Succinate-semialdehyde dehydrogenase (NAD) | H2O + Nicotinamide adenine dinucleotide + Succinic semialdehyde => 2 H+ + Nicotinamide adenine dinucleotide - reduced + Succinate | cytosol | 1.2.1.16, 1.2.1.24 | k141_165_66 | -
SSALy: Succinate-semialdehyde dehydrogenase (NADP) | H2O + Nicotinamide adenine dinucleotide phosphate + Succinic semialdehyde => 2 H+ + Nicotinamide adenine dinucleotide phosphate - reduced + Succinate | cytosol | 1.2.1.16, 1.2.1.79 | k141_165_66 | -
AMPTASEPG: Aminopeptidase (pro-gly) | H2O + L-Prolinylglycine => Glycine + L-Proline | cytosol | - | k141_458_7 | -
CBPS: Carbamoyl-phosphate synthase (glutamine-hydrolysing) | 2 ATP + L-Glutamine + H2O + Bicarbonate => 2 ADP + Carbamoyl phosphate + L-Glutamate + 2 H+ + Phosphate | cytosol | 6.3.5.5 | k141_234_10 or k141_234_9 or k141_472_7 or (k141_234_10 and k141_234_9) | -
EHGLAT: L erythro 4 Hydroxyglutamate2 oxoglutarate aminotransferase | 2-Oxoglutarate + L erythro 4 Hydroxyglutamate => 4 Hydroxy 2 oxoglutarate + L-Glutamate | cytosol | 2.6.1.23 | k141_165_79 or k141_309_16 or k141_334_1 | -
HPROb: L hydroxyproline reductase  NADP | L 1 Pyrroline 3 hydroxy 5 carboxylate + 2 H+ + Nicotinamide adenine dinucleotide phosphate - reduced <=> Trans 4 Hydroxy L proline + Nicotinamide adenine dinucleotide phosphate | cytosol | 1.5.1.12, 1.5.1.2 | k141_164_21 | -
HPROx: Trans-4-Hydroxy-L-proline:NAD+ 5-oxidoreductase Arginine and proline metabolism EC:1.5.1.2 | Trans 4 Hydroxy L proline + Nicotinamide adenine dinucleotide <=> L 1 Pyrroline 3 hydroxy 5 carboxylate + 2 H+ + Nicotinamide adenine dinucleotide - reduced | cytosol | 1.5.1.12, 1.5.1.2 | k141_164_21 | -
PY5CDHE | L 1 Pyrroline 3 hydroxy 5 carboxylate + 2 H2O + Nicotinamide adenine dinucleotide phosphate => L erythro 4 Hydroxyglutamate + H+ + Nicotinamide adenine dinucleotide phosphate - reduced | cytosol | - | - | -

Genes: k141_229_50, k141_459_6, k141_7_10, k141_453_42, k141_7_9, k141_7_8, k141_81_40, k141_140_2, k141_7_7, k141_458_7, k141_497_39, k141_82_12, k141_406_96, k141_350_6, k141_7_6, k141_165_79, k141_234_10, k141_234_9, k141_472_7, k141_309_16, k141_334_1, k141_290_14, k141_290_17, k141_164_21, k141_155_28, k141_143_12, k141_55_20, k141_165_66